AGORA2 Staphylococcus aureus subsp aureus 21264: Fatty acid synthesis
Organism: Staphylococcus aureus subsp aureus 21264
119 reactions and 9 genes.

1. 2-methylpropionyl-ACPmalonyl-[acyl-carrier-protein] C-acyltransferase (decarboxylating) (3OAS2M3), EC 2.3.1.41
   2-methylpropionyl-ACP,isobutyryl-ACP + H+ + Malonyl-[acyl-carrier protein] → 4-methyl-3-oxo-pentanoyl-ACP + acyl carrier protein + CO2  (cytosol)
   Genes: SA21264_RS12770 and SA21264_RS12765

2. 4-methyl-3-oxo-pentanoyl-ACPNADP+ oxidoreductase (3OAR4M5), EC 1.1.1.100
   4-methyl-3-oxo-pentanoyl-ACP + H+ + NADPH ⇌ 4-methyl-3-hydroxy-pentanoyl-ACP + NADP+  (cytosol)
   Genes: SA21264_RS17555

3. 3-methylbutanoyl-ACPmalonyl-[acyl-carrier-protein] C-acyltransferase (decarboxylating) (3OAS3M4), EC 2.3.1.41
   3-methylbutanoyl-ACP,isovaleryl-ACP + H+ + Malonyl-[acyl-carrier protein] → 5-methyl-3-oxo-hexanoyl-ACP + acyl carrier protein + CO2  (cytosol)
   Genes: SA21264_RS12770 and SA21264_RS12765

4. 5-methyl-3-oxo-hexanoyl-ACPNADP+ oxidoreductase (3OAR5M6), EC 1.1.1.100
   5-methyl-3-oxo-hexanoyl-ACP + H+ + NADPH ⇌ 5-methyl-3-hydroxy-hexanoyl-ACP + NADP+  (cytosol)
   Genes: SA21264_RS17555

5. 5-methyl-3-hydroxy-hexanoyl-ACP hydro-lyase (3HAD5M6), EC 4.2.1.59
   5-methyl-3-hydroxy-hexanoyl-ACP → 5-methyl-trans-hex-2-enoyl-ACP + H2O  (cytosol)

6. 5-methyl-trans-hex-2-enoyl-ACPNAD+ oxidoreductase (A-specific) (EAR5M6x), EC 1.3.1.9
   5-methyl-trans-hex-2-enoyl-ACP + H+ + NADH → 5-methyl-hexanoyl-ACP + NAD+  (cytosol)
   Genes: SA21264_RS15970

7. 5-methyl-hexanoyl-ACPmalonyl-[acyl-carrier-protein] C-acyltransferase (decarboxylating) (3OAS5M6), EC 2.3.1.41
   5-methyl-hexanoyl-ACP + H+ + Malonyl-[acyl-carrier protein] → 7-methyl-3-oxo-octanoyl-ACP + acyl carrier protein + CO2  (cytosol)
   Genes: SA21264_RS12765 and SA21264_RS12770

8. 7-methyl-3-oxo-octanoyl-ACPNADP+ oxidoreductase (3OAR7M8), EC 1.1.1.100
   7-methyl-3-oxo-octanoyl-ACP + H+ + NADPH ⇌ 7-methyl-3-hydroxy-octanoyl-ACP + NADP+  (cytosol)
   Genes: SA21264_RS17555

9. 7-methyl-3-hydroxy-octanoyl-ACP hydro-lyase (3HAD7M8), EC 4.2.1.59
   7-methyl-3-hydroxy-octanoyl-ACP → 7-methyl-trans-oct-2-enoyl-ACP + H2O  (cytosol)

10. 7-methyl-trans-oct-2-enoyl-ACPNAD+ oxidoreductase (A-specific) (EAR7M8x), EC 1.3.1.9
   7-methyl-trans-oct-2-enoyl-ACP + H+ + NADH → 7-methyl-octanoyl-ACP + NAD+  (cytosol)
   Genes: SA21264_RS15970

11. 7-methyl-octanoyl-ACPmalonyl-[acyl-carrier-protein] C-acyltransferase (decarboxylating) (3OAS7M8), EC 2.3.1.41
   7-methyl-octanoyl-ACP + H+ + Malonyl-[acyl-carrier protein] → 9-methyl-3-oxo-decanoyl-ACP + acyl carrier protein + CO2  (cytosol)
   Genes: SA21264_RS12765 and SA21264_RS12770

12. 9-methyl-3-oxo-decanoyl-ACPNADP+ oxidoreductase (3OAR9M10), EC 1.1.1.100
   9-methyl-3-oxo-decanoyl-ACP + H+ + NADPH ⇌ 9-methyl-3-hydroxy-decanoyl-ACP + NADP+  (cytosol)
   Genes: SA21264_RS17555

13. 9-methyl-3-hydroxy-decanoyl-ACP hydro-lyase (3HAD9M10), EC 4.2.1.59
   9-methyl-3-hydroxy-decanoyl-ACP → 9-methyl-trans-dec-2-enoyl-ACP + H2O  (cytosol)

14. 9-methyl-trans-dec-2-enoyl-ACPNAD+ oxidoreductase (A-specific) (EAR9M10x), EC 1.3.1.9
   9-methyl-trans-dec-2-enoyl-ACP + H+ + NADH → 9-methyl-decanoyl-ACP + NAD+  (cytosol)
   Genes: SA21264_RS15970

15. 9-methyl-decanoyl-ACPmalonyl-[acyl-carrier-protein] C-acyltransferase (decarboxylating) (3OAS9M10), EC 2.3.1.41
   9-methyl-decanoyl-ACP + H+ + Malonyl-[acyl-carrier protein] → 11-methyl-3-oxo-dodecanoyl-ACP + acyl carrier protein + CO2  (cytosol)
   Genes: SA21264_RS12765 and SA21264_RS12770

16. 11-methyl-3-oxo-dodecanoyl-ACPNADP+ oxidoreductase (3OAR11M12), EC 1.1.1.100
   11-methyl-3-oxo-dodecanoyl-ACP + H+ + NADPH ⇌ 11-methyl-3-hydroxy-dodecanoyl-ACP + NADP+  (cytosol)
   Genes: SA21264_RS17555

17. 11-methyl-3-hydroxy-dodecanoyl-ACP hydro-lyase (3HAD11M12), EC 4.2.1.59
   11-methyl-3-hydroxy-dodecanoyl-ACP → 11-methyl-trans-dodec-2-enoyl-ACP + H2O  (cytosol)

18. 11-methyl-trans-dodec-2-enoyl-ACPNAD+ oxidoreductase (A-specific) (EAR11M12x), EC 1.3.1.9
   11-methyl-trans-dodec-2-enoyl-ACP + H+ + NADH → 11-methyl-dodecanoyl-ACP + NAD+  (cytosol)
   Genes: SA21264_RS15970

19. 11-methyl-dodecanoyl-ACPmalonyl-[acyl-carrier-protein] C-acyltransferase (decarboxylating) (3OAS11M12), EC 2.3.1.41
   11-methyl-dodecanoyl-ACP + H+ + Malonyl-[acyl-carrier protein] → 13-methyl-3-oxo-tetra-decanoyl-ACP + acyl carrier protein + CO2  (cytosol)
   Genes: SA21264_RS12770 and SA21264_RS12765

20. 13-methyl-3-oxo-tetra-decanoyl-ACPNADP+ oxidoreductase (3OAR13M14), EC 1.1.1.100
   13-methyl-3-oxo-tetra-decanoyl-ACP + H+ + NADPH ⇌ 13-methyl-3-hydroxy-tetra-decanoyl-ACP + NADP+  (cytosol)
   Genes: SA21264_RS17555

21. 13-methyl-3-hydroxy-tetra-decanoyl-ACP hydro-lyase (3HAD13M14), EC 4.2.1.59
   13-methyl-3-hydroxy-tetra-decanoyl-ACP → 13-methyl-trans-tetra-dec-2-enoyl-ACP + H2O  (cytosol)

22. 13-methyl-trans-tetra-dec-2-enoyl-ACPNAD+ oxidoreductase (A-specific) (EAR13M14x), EC 1.3.1.9
   13-methyl-trans-tetra-dec-2-enoyl-ACP + H+ + NADH → 13-methyl-tetra-decanoyl-ACP + NAD+  (cytosol)
   Genes: SA21264_RS15970

23. 13-methyl-tetra-decanoyl-ACPmalonyl-[acyl-carrier-protein] C-acyltransferase (decarboxylating) (3OAS13M14), EC 2.3.1.41
   13-methyl-tetra-decanoyl-ACP + H+ + Malonyl-[acyl-carrier protein] → 15-methyl-3-oxo-hexa-decanoyl-ACP + acyl carrier protein + CO2  (cytosol)
   Genes: SA21264_RS12765 and SA21264_RS12770

24. 15-methyl-3-oxo-hexa-decanoyl-ACPNADP+ oxidoreductase (3OAR15M16), EC 1.1.1.100
   15-methyl-3-oxo-hexa-decanoyl-ACP + H+ + NADPH ⇌ 15-methyl-3-hydroxy-hexa-decanoyl-ACP + NADP+  (cytosol)
   Genes: SA21264_RS17555

25. 15-methyl-3-hydroxy-hexa-decanoyl-ACP hydro-lyase (3HAD15M16), EC 4.2.1.59
   15-methyl-3-hydroxy-hexa-decanoyl-ACP → 15-methyl-trans-hexa-dec-2-enoyl-ACP + H2O  (cytosol)

26. 15-methyl-trans-hexa-dec-2-enoyl-ACPNAD+ oxidoreductase (A-specific) (EAR15M16x), EC 1.3.1.9
   15-methyl-trans-hexa-dec-2-enoyl-ACP + H+ + NADH → 15-methyl-hexa-decanoyl-ACP + NAD+  (cytosol)
   Genes: SA21264_RS15970

27. 4-methyl-3-oxo-hexanoyl-ACPmalonyl-[acyl-carrier-protein] C-acyltransferase (decarboxylating) (3OAS4M3O6), EC 2.3.1.41
   2-methylbutanoyl-ACP,2-methylbutyryl-ACP + H+ + Malonyl-[acyl-carrier protein] → 4-methyl-3-oxo-hexanoyl-ACP + acyl carrier protein + CO2  (cytosol)
   Genes: SA21264_RS12770 and SA21264_RS12765

28. 4-methyl-3-oxo-hexanoyl-ACPNADP+ oxidoreductase (3OAR4M6), EC 1.1.1.100
   4-methyl-3-oxo-hexanoyl-ACP + H+ + NADPH ⇌ 4-methyl-3-hydroxy-hexanoyl-ACP + NADP+  (cytosol)
   Genes: SA21264_RS17555

29. 4-methyl-3-hydroxy-hexanoyl-ACP hydro-lyase (3HAD4M6), EC 4.2.1.59
   4-methyl-3-hydroxy-hexanoyl-ACP → 4-methyl-trans-hex-2-enoyl-ACP + H2O  (cytosol)

30. 4-methyl-trans-hex-2-enoyl-ACPNAD+ oxidoreductase (A-specific) (EAR4M6x), EC 1.3.1.9
   4-methyl-trans-hex-2-enoyl-ACP + H+ + NADH → 4-methyl-hexanoyl-ACP + NAD+  (cytosol)
   Genes: SA21264_RS15970

31. 4-methyl-hexanoyl-ACPmalonyl-[acyl-carrier-protein] C-acyltransferase (decarboxylating) (3OAS4M6), EC 2.3.1.41
   4-methyl-hexanoyl-ACP + H+ + Malonyl-[acyl-carrier protein] → 6-methyl-3-oxo-octanoyl-ACP + acyl carrier protein + CO2  (cytosol)
   Genes: SA21264_RS12765 and SA21264_RS12770

32. 6-methyl-3-oxo-octanoyl-ACPNADP+ oxidoreductase (3OAR6M8), EC 1.1.1.100
   6-methyl-3-oxo-octanoyl-ACP + H+ + NADPH ⇌ 6-methyl-3-hydroxy-octanoyl-ACP + NADP+  (cytosol)
   Genes: SA21264_RS17555

33. 6-methyl-3-hydroxy-octanoyl-ACP hydro-lyase (3HAD6M8), EC 4.2.1.59
   6-methyl-3-hydroxy-octanoyl-ACP → 6-methyl-trans-oct-2-enoyl-ACP + H2O  (cytosol)

34. 6-methyl-trans-oct-2-enoyl-ACPNAD+ oxidoreductase (A-specific) (EAR6M8x), EC 1.3.1.9
   6-methyl-trans-oct-2-enoyl-ACP + H+ + NADH → 6-methyl-octanoyl-ACP + NAD+  (cytosol)
   Genes: SA21264_RS15970

35. 6-methyl-octanoyl-ACPmalonyl-[acyl-carrier-protein] C-acyltransferase (decarboxylating) (3OAS6M8), EC 2.3.1.41
   6-methyl-octanoyl-ACP + H+ + Malonyl-[acyl-carrier protein] → 8-methyl-3-oxo-decanoyl-ACP + acyl carrier protein + CO2  (cytosol)
   Genes: SA21264_RS12770 and SA21264_RS12765

36. 8-methyl-3-oxo-decanoyl-ACPNADP+ oxidoreductase (3OAR8M10), EC 1.1.1.100
   8-methyl-3-oxo-decanoyl-ACP + H+ + NADPH ⇌ 8-methyl-3-hydroxy-decanoyl-ACP + NADP+  (cytosol)
   Genes: SA21264_RS17555

37. 8-methyl-3-hydroxy-decanoyl-ACP hydro-lyase (3HAD8M10), EC 4.2.1.59
   8-methyl-3-hydroxy-decanoyl-ACP → 8-methyl-trans-dec-2-enoyl-ACP + H2O  (cytosol)

38. 8-methyl-trans-dec-2-enoyl-ACPNAD+ oxidoreductase (A-specific) (EAR8M10x), EC 1.3.1.9
   8-methyl-trans-dec-2-enoyl-ACP + H+ + NADH → 8-methyl-decanoyl-ACP + NAD+  (cytosol)
   Genes: SA21264_RS15970

39. 8-methyl-decanoyl-ACPmalonyl-[acyl-carrier-protein] C-acyltransferase (decarboxylating) (3OAS8M10), EC 2.3.1.41
   8-methyl-decanoyl-ACP + H+ + Malonyl-[acyl-carrier protein] → 10-methyl-3-oxo-dodecanoyl-ACP + acyl carrier protein + CO2  (cytosol)
   Genes: SA21264_RS12765 and SA21264_RS12770

40. 10-methyl-3-oxo-dodecanoyl-ACPNADP+ oxidoreductase (3OAR10M12), EC 1.1.1.100
   10-methyl-3-oxo-dodecanoyl-ACP + H+ + NADPH ⇌ 10-methyl-3-hydroxy-dodecanoyl-ACP + NADP+  (cytosol)
   Genes: SA21264_RS17555

41. 10-methyl-3-hydroxy-dodecanoyl-ACP hydro-lyase (3HAD10M12), EC 4.2.1.59
   10-methyl-3-hydroxy-dodecanoyl-ACP → 10-methyl-trans-dodec-2-enoyl-ACP + H2O  (cytosol)

42. 10-methyl-trans-dodec-2-enoyl-ACPNAD+ oxidoreductase (A-specific) (EAR10M12x), EC 1.3.1.9
   10-methyl-trans-dodec-2-enoyl-ACP + H+ + NADH → 10-methyl-dodecanoyl-ACP + NAD+  (cytosol)
   Genes: SA21264_RS15970

43. 10-methyl-dodecanoyl-ACPmalonyl-[acyl-carrier-protein] C-acyltransferase (decarboxylating) (3OAS10M12), EC 2.3.1.41
   10-methyl-dodecanoyl-ACP + H+ + Malonyl-[acyl-carrier protein] → 12-methyl-3-oxo-tetra-decanoyl-ACP + acyl carrier protein + CO2  (cytosol)
   Genes: SA21264_RS12770 and SA21264_RS12765

44. 12-methyl-3-oxo-tetra-decanoyl-ACPNADP+ oxidoreductase (3OAR12M14), EC 1.1.1.100
   12-methyl-3-oxo-tetra-decanoyl-ACP + H+ + NADPH ⇌ 12-methyl-3-hydroxy-tetra-decanoyl-ACP + NADP+  (cytosol)
   Genes: SA21264_RS17555

45. 12-methyl-3-hydroxy-tetra-decanoyl-ACP hydro-lyase (3HAD12M14), EC 4.2.1.59
   12-methyl-3-hydroxy-tetra-decanoyl-ACP → 12-methyl-trans-tetra-dec-2-enoyl-ACP + H2O  (cytosol)

46. 12-methyl-trans-tetra-dec-2-enoyl-ACPNAD+ oxidoreductase (A-specific) (EAR12M14x), EC 1.3.1.9
   12-methyl-trans-tetra-dec-2-enoyl-ACP + H+ + NADH → 12-methyl-tetra-decanoyl-ACP + NAD+  (cytosol)
   Genes: SA21264_RS15970

47. 12-methyl-tetra-decanoyl-ACPmalonyl-[acyl-carrier-protein] C-acyltransferase (decarboxylating) (3OAS12M14), EC 2.3.1.41
   12-methyl-tetra-decanoyl-ACP + H+ + Malonyl-[acyl-carrier protein] → 14-methyl-3-oxo-hexa-decanoyl-ACP + acyl carrier protein + CO2  (cytosol)
   Genes: SA21264_RS12770 and SA21264_RS12765

48. 14-methyl-3-oxo-hexa-decanoyl-ACPNADP+ oxidoreductase (3OAR14M16), EC 1.1.1.100
   14-methyl-3-oxo-hexa-decanoyl-ACP + H+ + NADPH ⇌ 14-methyl-3-hydroxy-hexa-decanoyl-ACP + NADP+  (cytosol)
   Genes: SA21264_RS17555

49. 14-methyl-3-hydroxy-hexa-decanoyl-ACP hydro-lyase (3HAD14M16), EC 4.2.1.59
   14-methyl-3-hydroxy-hexa-decanoyl-ACP → 14-methyl-trans-hexa-dec-2-enoyl-ACP + H2O  (cytosol)

50. 14-methyl-trans-hexa-dec-2-enoyl-ACPNAD+ oxidoreductase (A-specific) (EAR14M16x), EC 1.3.1.9
   14-methyl-trans-hexa-dec-2-enoyl-ACP + H+ + NADH → 14-methyl-hexa-decanoyl-ACP + NAD+  (cytosol)
   Genes: SA21264_RS15970

51. 10-methyl-trans-undec-2-enoyl-ACPNAD+ oxidoreductase (A-specific) (EAR10M11x), EC 1.3.1.9
   10-methyl-trans-undec-2-enoyl-ACP + H+ + NADH → 10-methyl-undecanoyl-ACP + NAD+  (cytosol)
   Genes: SA21264_RS15970

52. 10-methyl-undecanoyl-ACPmalonyl-[acyl-carrier-protein] C-acyltransferase (decarboxylating) (3OAS10M11), EC 2.3.1.41
   10-methyl-undecanoyl-ACP + H+ + Malonyl-[acyl-carrier protein] → 12-methyl-3-oxo-tridecanoyl-ACP + acyl carrier protein + CO2  (cytosol)
   Genes: SA21264_RS12765 and SA21264_RS12770

53. 12-methyl-3-oxo-tridecanoyl-ACPNADP+ oxidoreductase (3OAR12M13), EC 1.1.1.100
   12-methyl-3-oxo-tridecanoyl-ACP + H+ + NADPH ⇌ 12-methyl-3-hydroxy-tridecanoyl-ACP + NADP+  (cytosol)
   Genes: SA21264_RS17555

54. 12-methyl-trans-tridec-2-enoyl-ACPNAD+ oxidoreductase (A-specific) (EAR12M13x), EC 1.3.1.9
   12-methyl-trans-tridec-2-enoyl-ACP + H+ + NADH → 12-methyl-tridecanoyl-ACP + NAD+  (cytosol)
   Genes: SA21264_RS15970

55. 12-methyl-tridecanoyl-ACPmalonyl-[acyl-carrier-protein] C-acyltransferase (decarboxylating) (3OAS12M13), EC 2.3.1.41
   12-methyl-tridecanoyl-ACP + H+ + Malonyl-[acyl-carrier protein] → 14-methyl-3-oxo-pentadecanoyl-ACP + acyl carrier protein + CO2  (cytosol)
   Genes: SA21264_RS12765 and SA21264_RS12770

56. 14-methyl-3-oxo-pentadecanoyl-ACPNADP+ oxidoreductase (3OAR14M15), EC 1.1.1.100
   14-methyl-3-oxo-pentadecanoyl-ACP + H+ + NADPH ⇌ 14-methyl-3-hydroxy-pentadecanoyl-ACP + NADP+  (cytosol)
   Genes: SA21264_RS17555

57. 14-methyl-trans-pentadec-2-enoyl-ACPNAD+ oxidoreductase (A-specific) (EAR14M15x), EC 1.3.1.9
   14-methyl-trans-pentadec-2-enoyl-ACP + H+ + NADH → 14-methyl-pentadecanoyl-ACP + NAD+  (cytosol)
   Genes: SA21264_RS15970

58. 4-methyl-trans-pent-2-enoyl-ACPNAD+ oxidoreductase (A-specific) (EAR4M5x), EC 1.3.1.9
   4-methyl-trans-pent-2-enoyl-ACP + H+ + NADH → 4-methyl-pentanoyl-ACP + NAD+  (cytosol)
   Genes: SA21264_RS15970

59. 4-methyl-pentanoyl-ACPmalonyl-[acyl-carrier-protein] C-acyltransferase (decarboxylating) (3OAS4M5), EC 2.3.1.41
   4-methyl-pentanoyl-ACP + H+ + Malonyl-[acyl-carrier protein] → 6-methyl-3-oxo-heptanoyl-ACP + acyl carrier protein + CO2  (cytosol)
   Genes: SA21264_RS12770 and SA21264_RS12765

60. 6-methyl-3-oxo-heptanoyl-ACPNADP+ oxidoreductase (3OAR6M7), EC 1.1.1.100
   6-methyl-3-oxo-heptanoyl-ACP + H+ + NADPH ⇌ 6-methyl-3-hydroxy-heptanoyl-ACP + NADP+  (cytosol)
   Genes: SA21264_RS17555

61. 6-methyl-trans-hept-2-enoyl-ACPNAD+ oxidoreductase (A-specific) (EAR6M7x), EC 1.3.1.9
   6-methyl-trans-hept-2-enoyl-ACP + H+ + NADH → 6-methyl-heptanoyl-ACP + NAD+  (cytosol)
   Genes: SA21264_RS15970

62. 6-methyl-heptanoyl-ACPmalonyl-[acyl-carrier-protein] C-acyltransferase (decarboxylating) (3OAS6M7), EC 2.3.1.41
   6-methyl-heptanoyl-ACP + H+ + Malonyl-[acyl-carrier protein] → 8-methyl-3-oxo-nonanoyl-ACP + acyl carrier protein + CO2  (cytosol)
   Genes: SA21264_RS12770 and SA21264_RS12765

63. 8-methyl-3-oxo-nonanoyl-ACPNADP+ oxidoreductase (3OAR8M9), EC 1.1.1.100
   8-methyl-3-oxo-nonanoyl-ACP + H+ + NADPH ⇌ 8-methyl-3-hydroxy-nonanoyl-ACP + NADP+  (cytosol)
   Genes: SA21264_RS17555

64. 8-methyl-trans-non-2-enoyl-ACPNAD+ oxidoreductase (A-specific) (EAR8M9x), EC 1.3.1.9
   8-methyl-trans-non-2-enoyl-ACP + H+ + NADH → 8-methyl-nonanoyl-ACP + NAD+  (cytosol)
   Genes: SA21264_RS15970

65. 8-methyl-nonanoyl-ACPmalonyl-[acyl-carrier-protein] C-acyltransferase (decarboxylating) (3OAS8M9), EC 2.3.1.41
   8-methyl-nonanoyl-ACP + H+ + Malonyl-[acyl-carrier protein] → 10-methyl-3-oxo-undecanoyl-ACP + acyl carrier protein + CO2  (cytosol)
   Genes: SA21264_RS12770 and SA21264_RS12765

66. 10-methyl-3-oxo-undecanoyl-ACPNADP+ oxidoreductase (3OAR10M11), EC 1.1.1.100
   10-methyl-3-oxo-undecanoyl-ACP + H+ + NADPH ⇌ 10-methyl-3-hydroxy-undecanoyl-ACP + NADP+  (cytosol)
   Genes: SA21264_RS17555

67. 2-Methylprop-2-enoyl-CoA (2-Methylbut-2-enoyl-CoA) (ECOAH9), EC 4.2.1.17
   2-methylcrotonoyl-CoA(4-) + H2O ⇌ (2S,3S)-3-hydroxy-2-methylbutanoyl-CoA(4-)  (cytosol)
   Genes: SA21264_RS14135

68. 3-hydroxyacyl-CoA dehydrogenase (2-Methylacetoacetyl-CoA) (HACD9), EC 1.1.1.35
   (2S,3S)-3-hydroxy-2-methylbutanoyl-CoA(4-) + NAD+ ⇌ 2-methylacetoacetyl-CoA(4-) + H+ + NADH  (cytosol)
   Genes: SA21264_RS14135 and (SA21264_RS04640 or SA21264_RS14135)

69. Fatty-Acid- Coenzyme A Ligase (Tetradecanoate) (FACOAL140i), EC 6.2.1.3
   ATP + CoA + tetradecanoate (n-C14:0) → AMP + Diphosphate + Tetradecanoyl-CoA (n-C14:0CoA)  (cytosol)
   Genes: SA21264_RS13920 or SA21264_RS14145 or SA21264_RS14415

70. C160 Fatty Acid Activation (FACOAL160i), EC 6.2.1.3
   ATP + CoA + Hexadecanoate (n-C16:0) → AMP + Palmitoyl-CoA (n-C16:0CoA) + Diphosphate  (cytosol)
   Genes: SA21264_RS14415 or SA21264_RS14145 or SA21264_RS13920

71. Fatty-Acid- Coenzyme A Ligase (Hexadecenoate) (FACOAL161)
   ATP + CoA + Hexadecenoate (n-C16:1) ⇌ AMP + Hexadecenoyl-CoA (n-C16:1CoA) + Diphosphate  (cytosol)
   Genes: SA21264_RS14145 or SA21264_RS14415 or SA21264_RS13920

72. C180 Fatty Acid Activation (FACOAL180i), EC 6.2.1.3
   ATP + CoA + octadecanoate (n-C18:0) → AMP + Diphosphate + Stearoyl-CoA (n-C18:0CoA)  (cytosol)
   Genes: SA21264_RS13920 or SA21264_RS14145 or SA21264_RS14415

73. C181 Fatty Acid Activation (FACOAL181i), EC 6.2.1.3
   ATP + CoA + octadecenoate (n-C18:1) → AMP + Octadecenoyl-CoA (n-C18:1CoA) + Diphosphate  (cytosol)
   Genes: SA21264_RS13920 or SA21264_RS14415 or SA21264_RS14145

74. fatty-acid--CoA ligase (ANTEISO15) (FACOALAI15), EC 6.2.1.3
   ATP + CoA + Fatty acid (Anteiso-C15:0) ⇌ fa4coa,Anteiso-C15:0 CoA Anteisopentadecanoyl-CoA + AMP + Diphosphate  (cytosol)
   Genes: SA21264_RS13920 or SA21264_RS14415 or SA21264_RS14145

75. fatty-acid--CoA ligase (ANTEISO17) (FACOALAI17), EC 6.2.1.3
   ATP + CoA + Fatty acid (Anteiso-C17:0) ⇌ fa12coa,Anteiso-C17:0 CoA Anteisoheptadecanoyl-CoA + AMP + Diphosphate  (cytosol)
   Genes: SA21264_RS13920 or SA21264_RS14145 or SA21264_RS14415

76. fatty-acid--CoA ligase (ISO14) (FACOALI14), EC 6.2.1.3
   ATP + CoA + Fatty acid (Iso-C14:0) ⇌ AMP + fa1coa,Iso-C14:0 CoA Isotetradecanoyl-CoA + Diphosphate  (cytosol)
   Genes: SA21264_RS13920 or SA21264_RS14415 or SA21264_RS14145

77. fatty-acid--CoA ligase (ISO15) (FACOALI15), EC 6.2.1.3
   ATP + CoA + Fatty acid (Iso-C15:0) ⇌ AMP + fa3coa,Iso-C15:0 CoA Isopentadecanoyl-CoA + Diphosphate  (cytosol)
   Genes: SA21264_RS13920 or SA21264_RS14415 or SA21264_RS14145

78. fatty-acid--CoA ligase (ISO16) (FACOALI16), EC 6.2.1.3
   ATP + CoA + Fatty acid (iso-C16:0) ⇌ AMP + fa6coa,Iso-C16:0 CoA Isohexadecanoyl-CoA + Diphosphate  (cytosol)
   Genes: SA21264_RS13920 or SA21264_RS14415 or SA21264_RS14145

79. fatty-acid--CoA ligase (ISO17) (FACOALI17), EC 6.2.1.3
   ATP + CoA + Fatty acid (Iso-C17:0) ⇌ AMP + fa11coa, Iso-C17:0 CoA Isoheptadecanoyl-CoA + Diphosphate  (cytosol)
   Genes: SA21264_RS13920 or SA21264_RS14415 or SA21264_RS14145

80. 3-hydroxyacyl-CoA dehydrogenase (acetoacetyl-CoA) (HACD1), EC 1.1.1.35
   Acetoacetyl-CoA + H+ + NADH ⇌ (S)-3-hydroxybutanoyl-CoA(4-) + NAD+  (cytosol)
   Genes: SA21264_RS14135 and (SA21264_RS14135 or SA21264_RS04640)

81. 3-hydroxyacyl-CoA dehydrogenase (3-oxohexanoyl-CoA) (HACD2), EC 1.1.1.35
   3-Oxohexanoyl-CoA + H+ + NADH ⇌ (S)-3-Hydroxyhexanoyl-CoA + NAD+  (cytosol)
   Genes: SA21264_RS14135 and (SA21264_RS04640 or SA21264_RS14135)

82. 3-hydroxyacyl-CoA dehydrogenase (3-oxooctanoyl-CoA) (HACD3), EC 1.1.1.35
   3-Oxooctanoyl-CoA + H+ + NADH ⇌ (S)-3-Hydroxyoctanoyl-CoA + NAD+  (cytosol)
   Genes: (SA21264_RS04640 or SA21264_RS14135) and SA21264_RS14135

83. 3-hydroxyacyl-CoA dehydrogenase (3-oxodecanoyl-CoA) (HACD4), EC 1.1.1.35
   3-Oxodecanoyl-CoA + H+ + NADH ⇌ (S)-3-Hydroxydecanoyl-CoA + NAD+  (cytosol)
   Genes: (SA21264_RS14135 or SA21264_RS04640) and SA21264_RS14135

84. 3-hydroxyacyl-CoA dehydrogenase (3-oxododecanoyl-CoA) (HACD5), EC 1.1.1.35
   3-Oxododecanoyl-CoA + H+ + NADH ⇌ (S)-3-Hydroxydodecanoyl-CoA + NAD+  (cytosol)
   Genes: SA21264_RS14135 and (SA21264_RS04640 or SA21264_RS14135)

85. 3-hydroxyacyl-CoA dehydrogenase (3-oxotetradecanoyl-CoA) (HACD6), EC 1.1.1.35
   3-Oxotetradecanoyl-CoA + H+ + NADH ⇌ (S)-3-Hydroxytetradecanoyl-CoA + NAD+  (cytosol)
   Genes: SA21264_RS14135 and (SA21264_RS04640 or SA21264_RS14135)

86. 3-hydroxyacyl-CoA dehydrogenase (3-oxohexadecanoyl-CoA) (HACD7), EC 1.1.1.35
   3-oxopalmitoyl-CoA(4-) + H+ + NADH ⇌ (S)-3-Hydroxyhexadecanoyl-CoA + NAD+  (cytosol)
   Genes: (SA21264_RS14135 or SA21264_RS04640) and SA21264_RS14135

87. 3-hydroxyadipyl-CoA dehydrogenase (NADH) (HADPCOADH3), EC 1.1.1.35
   (3S)-3-Hydroxyadipyl-CoA + NAD+ → H+ + NADH + 3-Oxoadipyl-CoA  (cytosol)
   Genes: (SA21264_RS14135 or SA21264_RS04640) and SA21264_RS14135

88. beta-ketoacyl-ACP synthase (KAS14), EC 2.3.1.41
   Acetyl-ACP + H+ + Malonyl-[acyl-carrier protein] → acyl carrier protein + Acetoacetyl-ACP + CO2  (cytosol)
   Genes: SA21264_RS12770 and SA21264_RS12765

89. 3-oxoacyl-[acyl-carrier-protein] reductase (n-C4:0) (3OAR40), EC 1.1.1.100
   Acetoacetyl-ACP + H+ + NADPH ⇌ (3R)-3-Hydroxyacyl-[acyl-carrier protein] + NADP+  (cytosol)
   Genes: SA21264_RS17555

90. 3-hydroxyacyl-[acyl-carrier-protein] dehydratase (n-C4:0) (3HAD40), EC 4.2.1.59
   (3R)-3-Hydroxyacyl-[acyl-carrier protein] → But-2-enoyl-[acyl-carrier protein] + H2O  (cytosol)

91. enoyl-[acyl-carrier-protein] reductase (NADH) (n-C4:0) (EAR40x), EC 1.3.1.9
   But-2-enoyl-[acyl-carrier protein] + H+ + NADH → Butyryl-ACP (n-C4:0ACP) + NAD+  (cytosol)
   Genes: SA21264_RS15970

92. 3-oxoacyl-[acyl-carrier-protein] synthase (n-C6:0) (3OAS60), EC 2.3.1.41
   Butyryl-ACP (n-C4:0ACP) + H+ + Malonyl-[acyl-carrier protein] → 3-Oxohexanoyl-[acyl-carrier protein] + acyl carrier protein + CO2  (cytosol)
   Genes: SA21264_RS12765 and SA21264_RS12770

93. 3-oxoacyl-[acyl-carrier-protein] reductase (n-C6:0) (3OAR60), EC 1.1.1.100
   3-Oxohexanoyl-[acyl-carrier protein] + H+ + NADPH ⇌ (R)-3-Hydroxyhexanoyl-[acyl-carrier protein] + NADP+  (cytosol)
   Genes: SA21264_RS17555

94. 3-hydroxyacyl-[acyl-carrier-protein] dehydratase (n-C6:0) (3HAD60), EC 4.2.1.59
   (R)-3-Hydroxyhexanoyl-[acyl-carrier protein] → H2O + trans-Hex-2-enoyl-[acyl-carrier protein]  (cytosol)

95. enoyl-[acyl-carrier-protein] reductase (NADH) (n-C6:0) (EAR60x), EC 1.3.1.9
   H+ + NADH + trans-Hex-2-enoyl-[acyl-carrier protein] → Hexanoyl-ACP (n-C6:0ACP) + NAD+  (cytosol)
   Genes: SA21264_RS15970

96. 3-oxoacyl-[acyl-carrier-protein] synthase (n-C8:0) (3OAS80), EC 2.3.1.41
   H+ + Hexanoyl-ACP (n-C6:0ACP) + Malonyl-[acyl-carrier protein] → 3-Oxooctanoyl-[acyl-carrier protein] + acyl carrier protein + CO2  (cytosol)
   Genes: SA21264_RS12765 and SA21264_RS12770

97. 3-oxoacyl-[acyl-carrier-protein] reductase (n-C8:0) (3OAR80), EC 1.1.1.100
   3-Oxooctanoyl-[acyl-carrier protein] + H+ + NADPH ⇌ (R)-3-Hydroxyoctanoyl-[acyl-carrier protein] + NADP+  (cytosol)
   Genes: SA21264_RS17555

98. 3-hydroxyacyl-[acyl-carrier-protein] dehydratase (n-C8:0) (3HAD80), EC 4.2.1.59
   (R)-3-Hydroxyoctanoyl-[acyl-carrier protein] → H2O + trans-Oct-2-enoyl-[acyl-carrier protein]  (cytosol)

99. enoyl-[acyl-carrier-protein] reductase (NADH) (n-C8:0) (EAR80x), EC 1.3.1.9
   H+ + NADH + trans-Oct-2-enoyl-[acyl-carrier protein] → NAD+ + Octanoyl-ACP (n-C8:0ACP)  (cytosol)
   Genes: SA21264_RS15970

100. 3-oxoacyl-[acyl-carrier-protein] synthase (n-C10:0) (3OAS100), EC 2.3.1.41
   H+ + Malonyl-[acyl-carrier protein] + Octanoyl-ACP (n-C8:0ACP) → 3-Oxodecanoyl-[acyl-carrier protein] + acyl carrier protein + CO2  (cytosol)
   Genes: SA21264_RS12770 and SA21264_RS12765

101. 3-oxoacyl-[acyl-carrier-protein] reductase (n-C10:0) (3OAR100), EC 1.1.1.100
   3-Oxodecanoyl-[acyl-carrier protein] + H+ + NADPH ⇌ (R)-3-Hydroxydecanoyl-[acyl-carrier protein] + NADP+  (cytosol)
   Genes: SA21264_RS17555

102. 3-hydroxyacyl-[acyl-carrier-protein] dehydratase (n-C10:0) (3HAD100), EC 4.2.1.59
   (R)-3-Hydroxydecanoyl-[acyl-carrier protein] → H2O + trans-Dec-2-enoyl-[acyl-carrier protein]  (cytosol)

103. enoyl-[acyl-carrier-protein] reductase (NADH) (n-C10:0) (EAR100x), EC 1.3.1.9
   H+ + NADH + trans-Dec-2-enoyl-[acyl-carrier protein] → Decanoyl-ACP (n-C10:0ACP) + NAD+  (cytosol)
   Genes: SA21264_RS15970

104. 3-oxoacyl-[acyl-carrier-protein] synthase (n-C12:0) (3OAS120), EC 2.3.1.41
   Decanoyl-ACP (n-C10:0ACP) + H+ + Malonyl-[acyl-carrier protein] → 3-Oxododecanoyl-[acyl-carrier protein] + acyl carrier protein + CO2  (cytosol)
   Genes: SA21264_RS12765 and SA21264_RS12770

105. 3-oxoacyl-[acyl-carrier-protein] reductase (n-C12:0) (3OAR120), EC 1.1.1.100
   3-Oxododecanoyl-[acyl-carrier protein] + H+ + NADPH ⇌ (R)-3-Hydroxydodecanoyl-[acyl-carrier protein] + NADP+  (cytosol)
   Genes: SA21264_RS17555

106. 3-hydroxyacyl-[acyl-carrier-protein] dehydratase (n-C12:0) (3HAD120), EC 4.2.1.59
   (R)-3-Hydroxydodecanoyl-[acyl-carrier protein] → H2O + trans-Dodec-2-enoyl-[acyl-carrier protein]  (cytosol)

107. enoyl-[acyl-carrier-protein] reductase (NADH) (n-C12:0) (EAR120x), EC 1.3.1.9
   H+ + NADH + trans-Dodec-2-enoyl-[acyl-carrier protein] → Dodecanoyl-ACP (n-C12:0ACP) + NAD+  (cytosol)
   Genes: SA21264_RS15970

108. 3-oxoacyl-[acyl-carrier-protein] synthase (n-C14:0) (3OAS140), EC 2.3.1.41
   Dodecanoyl-ACP (n-C12:0ACP) + H+ + Malonyl-[acyl-carrier protein] → 3-Oxotetradecanoyl-[acyl-carrier protein] + acyl carrier protein + CO2  (cytosol)
   Genes: SA21264_RS12770 and SA21264_RS12765

109. 3-oxoacyl-[acyl-carrier-protein] reductase (n-C14:0) (3OAR140), EC 1.1.1.100
   3-Oxotetradecanoyl-[acyl-carrier protein] + H+ + NADPH ⇌ (R)-3-Hydroxytetradecanoyl-[acyl-carrier protein] + NADP+  (cytosol)
   Genes: SA21264_RS17555

110. 3-hydroxyacyl-[acyl-carrier-protein] dehydratase (n-C14:0) (3HAD140), EC 4.2.1.59
   (R)-3-Hydroxytetradecanoyl-[acyl-carrier protein] → H2O + trans-Tetradec-2-enoyl-[acyl-carrier protein]  (cytosol)

111. enoyl-[acyl-carrier-protein] reductase (NADH) (n-C14:0) (EAR140x), EC 1.3.1.9
   H+ + NADH + trans-Tetradec-2-enoyl-[acyl-carrier protein] → Myristoyl-ACP (n-C14:0ACP) + NAD+  (cytosol)
   Genes: SA21264_RS15970

112. 3-oxoacyl-[acyl-carrier-protein] synthase (n-C16:0) (3OAS160), EC 2.3.1.41
   H+ + Malonyl-[acyl-carrier protein] + Myristoyl-ACP (n-C14:0ACP) → 3-Oxohexadecanoyl-[acyl-carrier protein] + acyl carrier protein + CO2  (cytosol)
   Genes: SA21264_RS12765 and SA21264_RS12770

113. 3-oxoacyl-[acyl-carrier-protein] reductase (n-C16:0) (3OAR160), EC 1.1.1.100
   3-Oxohexadecanoyl-[acyl-carrier protein] + H+ + NADPH ⇌ R-3-hydroxypalmitoyl-[acyl-carrier protein] + NADP+  (cytosol)
   Genes: SA21264_RS17555

114. 3-hydroxyacyl-[acyl-carrier-protein] dehydratase (n-C16:0) (3HAD160), EC 4.2.1.59
   R-3-hydroxypalmitoyl-[acyl-carrier protein] → H2O + trans-Hexadec-2-enoyl-[acyl-carrier protein]  (cytosol)

115. enoyl-[acyl-carrier-protein] reductase (NADH) (n-C16:0) (EAR160x), EC 1.3.1.9
   H+ + NADH + trans-Hexadec-2-enoyl-[acyl-carrier protein] → NAD+ + Palmitoyl-ACP (n-C16:0ACP)  (cytosol)
   Genes: SA21264_RS15970

116. 3-oxoacyl-[acyl-carrier-protein] synthase (n-C18:0) (3OAS180), EC 2.3.1.41
   H+ + Malonyl-[acyl-carrier protein] + Palmitoyl-ACP (n-C16:0ACP) → 3-Oxooctadecanoyl-[acyl-carrier protein] + acyl carrier protein + CO2  (cytosol)
   Genes: SA21264_RS12770 and SA21264_RS12765

117. 3-oxoacyl-[acyl-carrier-protein] reductase (n-C18:0) (3OAR180), EC 1.1.1.100
   3-Oxooctadecanoyl-[acyl-carrier protein] + H+ + NADPH ⇌ (R)-3-Hydroxyoctadecanoyl-[acyl-carrier protein] + NADP+  (cytosol)
   Genes: SA21264_RS17555

118. 3-hydroxyacyl-[acyl-carrier-protein] dehydratase (n-C18:0) (3HAD180), EC 4.2.1.59
   (R)-3-Hydroxyoctadecanoyl-[acyl-carrier protein] → H2O + trans-octadec-2-enoyl-[acyl-carrier protein]  (cytosol)

119. enoyl-[acyl-carrier-protein] reductase (NADH) (n-C18:0) (EAR180x), EC 1.3.1.9
   H+ + NADH + trans-octadec-2-enoyl-[acyl-carrier protein] → NAD+ + Octadecanoyl-ACP (n-C18:0ACP)  (cytosol)
   Genes: SA21264_RS15970

Genes: SA21264_RS17555, SA21264_RS12770, SA21264_RS12765, SA21264_RS15970, SA21264_RS14135, SA21264_RS13920, SA21264_RS14145, SA21264_RS14415, SA21264_RS04640